47715.1833 (emmamglass/ProbioticsAndWomensHealth): One carbon pool by folate
Organism: Lacticaseibacillus rhamnosus
14 reactions and 12 genes.
The model file names no subsystems; reactions are grouped by the subsystem or pathway that their identifiers have in BiGG, VMH, KEGG or MetaCyc, so a group may be only a fragment of its pathway.
Identifiers like lpil:LIP_0154 are KEGG genes, often of other species, which seem to stand in for this genome's matching genes.

1. 5-Formyltetrahydrofolate Cyclo-Ligase, EC 6.3.3.2
   5-Formyltetrahydrofolate + ATP -> ADP + Phosphate + 5-10-Methenyltetrahydrofolate  (cytosol)
   Genes: lpil:LIP_0154 or rum:CK1_06990 or lki:LKI_09915 or lro:LOCK900_0665

2. N2-Formyl-N1-(5-phospho-D-ribosyl)glycinamide formyltransferase, EC 2.1.2.2
   2 H+ + Tetrahydrofolate + N-Formyl-GAR <-> 5-10-Methenyltetrahydrofolate + GAR + H2O  (cytosol)
   Genes: lrh:LGG_01806

3. Methenyltetrahydrofolate Cyclohydrolase, EC 3.5.4.9
   H+ + 10-Formyltetrahydrofolate <-> H2O + 5-10-Methenyltetrahydrofolate  (cytosol)
   Genes: lrh:LGG_01683

4. Methylenetetrahydrofolate Dehydrogenase (Nadp+), EC 1.5.1.5
   NADPH + 5-10-Methenyltetrahydrofolate <-> NADP + 5-10-Methylenetetrahydrofolate  (cytosol)
   Genes: lrh:LGG_01683

5. 5-Methyltetrahydrofolate:Nad+ Oxidoreductase, EC 1.5.1.20
   NADH + H+ + 5-10-Methylenetetrahydrofolate <-> NAD + 5-Methyltetrahydrofolate  (cytosol)
   Genes: lro:LOCK900_0542 or bbar:RHAL1_02630

6. 5,10-methylenetetrahydrofolate reductase (FADH)-(NADP), EC 1.5.1.20
   NADPH + H+ + 5-10-Methylenetetrahydrofolate <-> NADP + 5-Methyltetrahydrofolate  (cytosol)
   Genes: lro:LOCK900_0542 or bbar:RHAL1_02630

7. Formate--Tetrahydrofolate Ligase, EC 6.3.4.3
   ATP + Formate + Tetrahydrofolate <-> 10-Formyltetrahydrofolate + ADP + Phosphate  (cytosol)
   Genes: lro:LOCK900_1439

8. 10-Formyltetrahydrofolate:L-methionyl-tRNA N-formyltransferase, EC 2.1.2.9
   L-Methionyl-tRNA + 10-Formyltetrahydrofolate <-> N-Formylmethionyl-tRNA + H+ + Tetrahydrofolate  (cytosol)
   Genes: lro:LOCK900_1613 or eat:EAT1b_2867

9. 5,6,7,8-Tetrahydrofolate:Nadp+ Oxidoreductase, EC 1.5.1.3
   Folate + 2 NADPH + 2 H+ <-> 2 NADP + Tetrahydrofolate  (cytosol)
   Genes: lro:LOCK900_1369

10. 5,6,7,8-tetrahydrofolate:NADP+ oxidoreductase, EC 1.5.1.3
   NADP + Tetrahydrofolate <-> NADPH + H+ + Dihydrofolate  (cytosol)
   Genes: lro:LOCK900_1369

11. Dihydrofolate:NAD+ oxidoreductase, EC 1.5.1.3
   NAD + Dihydrofolate <-> NADH + H+ + Folate  (cytosol)
   Genes: lro:LOCK900_1369

12. 5,6,7,8-Tetrahydrofolate:NAD+ oxidoreductase, EC 1.5.1.3
   2 NAD + Tetrahydrofolate <-> 2 NADH + 2 H+ + Folate  (cytosol)
   Genes: lro:LOCK900_1369

13. Dihydrofolate:NADP+ oxidoreductase, EC 1.5.1.3
   NADP + Dihydrofolate <-> NADPH + H+ + Folate  (cytosol)
   Genes: lro:LOCK900_1369

14. 5,6,7,8-Tetrahydrofolate:NAD+ oxidoreductase, EC 1.5.1.3
   NADH + H+ + Dihydrofolate <-> NAD + Tetrahydrofolate  (cytosol)
   Genes: lro:LOCK900_1369